One subsystem of AGORA2 Salmonella enterica subsp enterica serovar Montevideo str SARB31, a genome-scale metabolic model of Salmonella enterica subsp enterica serovar Montevideo str SARB31, version 2.01: 28 reactions and 30 genes.

1. 4-amino-4-deoxychorismate synthase, EC 2.6.1.85
   chorismate + L-glutamine → 4-amino-4-deoxychorismate + L-glutamate  (cytosol)
   Genes: 749952.3.1382_21.peg or 749952.3.427_22.peg

2. 4-aminobenzoate synthase, EC 4.1.3.38
   4-amino-4-deoxychorismate → 4-Aminobenzoate + H+ + Pyruvate  (cytosol)
   Genes: 749952.3.2478.peg

3. dihydropteroate synthase, EC 2.5.1.15
   2-Amino-4-hydroxy-6-hydroxymethyl-7,8-dihydropteridine + 4-Aminobenzoate → Dihydropteroate + H2O  (cytosol)
   Genes: (SEEM031_RS29645 or WP_000764711.1) or WP_000445196.1

4. dihydrofolate synthase, EC 6.3.2.12
   ATP + Dihydropteroate + L-glutamate → ADP + 7,8-Dihydrofolate + H+ + phosphate  (cytosol)
   Genes: 749952.3.2189_11_19.peg

5. dihydrofolate reductase, EC 1.5.1.3
   7,8-Dihydrofolate + NADP+ ⇌ Folate + NADPH  (cytosol)
   Genes: SEEM031_RS39500 or WP_000624379.1

6. Dihydrofolate Reductase, EC 1.5.1.3
   7,8-Dihydrofolate + H+ + NADPH ⇌ NADP+ + 5,6,7,8-Tetrahydrofolate  (cytosol)
   Genes: 749952.3.3393_12.peg

7. 5-Formyltetrahydrofolate:L-glutamate N-formiminotransferase
   5-formyltetrahydrofolate(2-) + L-glutamate ⇌ H+ + N-Formyl-L-glutamate + 5,6,7,8-Tetrahydrofolate  (cytosol)
   Genes: SEEM031_RS43205 or WP_001285165.1

8. TetrahydrofolateL-glutamate gamma-ligase (ADP-forming), EC 6.3.2.17
   ATP + L-glutamate + 5,6,7,8-Tetrahydrofolate → ADP + H+ + phosphate + Tetrahydrofolyl-[Glu](2)  (cytosol)
   Genes: 749952.3.2189_11_19.peg

9. Glutamate formiminotransferase (EC 2.1.2.5) @ Glutamate formyltransferase
   5-Formiminotetrahydrofolate + L-glutamate ⇌ N-Formimidoyl-L-glutamate + H+ + 5,6,7,8-Tetrahydrofolate  (cytosol)
   Genes: WP_001285165.1 or SEEM031_RS43205

10. Glycine Cleavage System, EC 2.1.2.10
   Glycine + NAD+ + 5,6,7,8-Tetrahydrofolate → CO2 + 5,10-Methylenetetrahydrofolate + NADH + Ammonium  (cytosol)
   Genes: WP_000972971.1 or (SEEM031_RS33105 or WP_001028588.1)

11. methylenetetrahydrofolate reductase NADPH2, EC 1.5.1.20
   5-Methyltetrahydrofolate + NADP+ ⇌ 2 H+ + 5,10-Methylenetetrahydrofolate + NADPH  (cytosol)
   Genes: WP_000007507.1 or SEEM031_RS28815

12. Methylenetetrahydrofolate Dehydrogenase (NADP), EC 1.5.1.5
   5,10-Methylenetetrahydrofolate + NADP+ ⇌ 5,10-Methenyltetrahydrofolate + NADPH  (cytosol)
   Genes: SEEM031_RS43460 and SEEM031_RS43460

13. aminomethyltransferase
   5-formyltetrahydrofolate(2-) + H+ ⇌ H2O + 5,10-Methenyltetrahydrofolate  (cytosol)
   Genes: SEEM031_RS33105 or WP_001028588.1

14. Methenyltetrahydrofolate Cyclohydrolase, EC 3.5.4.9
   H2O + 5,10-Methenyltetrahydrofolate ⇌ 10-Formyltetrahydrofolate + H+  (cytosol)
   Genes: SEEM031_RS43460 and SEEM031_RS43460

15. Folylpolyglutamate Synthetase (10Fthf), EC 6.3.2.17
   10-Formyltetrahydrofolate + ATP + 4 L-glutamate → 10-formyltetrahydrofolate-[Glu](5) + ADP + 3 H2O + H+ + phosphate  (cytosol)
   Genes: SEEM031_RS33790 and SEEM031_RS33790

16. formyltetrahydrofolate deformylase, EC 3.5.1.10
   10-Formyltetrahydrofolate + H2O → Formate + H+ + 5,6,7,8-Tetrahydrofolate  (cytosol)
   Genes: SEEM031_RS42770 or WP_001191157.1

17. rxn03005
   N2-Formyl-N1-(5-phospho-D-ribosyl)glycinamide + 2 H+ + 5,6,7,8-Tetrahydrofolate ⇌ N1-(5-Phospho-D-ribosyl)glycinamide + H2O + 5,10-Methenyltetrahydrofolate  (cytosol)
   Genes: WP_001028588.1 or SEEM031_RS33105

18. dihydropteroate synthase, EC 2.5.1.15
   2-Amino-4-hydroxy-6-hydroxymethyl-7,8-dihydropteridine diphosphate + 4-Aminobenzoate → Dihydropteroate + Diphosphate  (cytosol)
   Genes: 749952.3.1305.peg

19. Meso-diaminopimelate D-dehydrogenase, EC 1.4.1.16
   meso-2,6-Diaminoheptanedioate + H2O + NADP+ ⇌ H+ + L-2-Amino-6-oxopimelate + NADPH + Ammonium  (cytosol)
   Genes: 749952.3.195.peg or 749952.3.2194.peg

20. Dihydroneopterin triphosphate pyrophosphatase, EC 3.6.1.-
   7,8-dihydroneopterin 3-triphosphate(4-) + H2O → Dihydroneopterin monophosphate + H+ + Diphosphate  (cytosol)

21. Dihydroneopterin monophosphate dephosphorylase, EC 3.6.1.-
   Dihydroneopterin monophosphate + H2O → Dihydroneopterin + phosphate  (cytosol)

22. dihydroneopterin aldolase, EC 4.1.2.25
   Dihydroneopterin → 2-Amino-4-hydroxy-6-hydroxymethyl-7,8-dihydropteridine + glycolaldehyde  (cytosol)
   Genes: 749952.3.2315_7.peg

23. 2-amino-4-hydroxy-6-hydroxymethyldihydropteridine diphosphokinase, EC 2.7.6.3
   2-Amino-4-hydroxy-6-hydroxymethyl-7,8-dihydropteridine + ATP → 2-Amino-4-hydroxy-6-hydroxymethyl-7,8-dihydropteridine diphosphate + AMP + H+  (cytosol)
   Genes: 749952.3.2967.peg

24. 5-Formethyltetrahydrofolate Cyclo-Ligase, EC 6.3.3.2
   5-formyltetrahydrofolate(2-) + ATP → ADP + 5,10-Methenyltetrahydrofolate + phosphate  (cytosol)
   Genes: (WP_001528060.1 or SEEM031_RS24250) or WP_001263752.1

25. GTP 7, 8-8, 9-Dihydrolase, EC 3.5.4.16
   GTP + H2O → Formamidopyrimidine nucleoside triphosphate  (cytosol)
   Genes: SEEM031_RS38230

26. Formamidopyrimidine Nucleoside Triphosphate 7, 8-8, 9-Dihydrolase, EC 3.5.4.16
   Formamidopyrimidine nucleoside triphosphate + H2O → 2,5-Diaminopyrimidine nucleoside triphosphate + Formate + H+  (cytosol)
   Genes: SEEM031_RS38230

27. GTP 7, 8-8, 9-Dihydrolase, EC 3.5.4.16
   2,5-Diaminopyrimidine nucleoside triphosphate → 2,5-Diamino-6-(5-triphosphoryl-3,4-trihydroxy-2-oxopentyl)- amino-4-oxopyrimidine  (cytosol)
   Genes: SEEM031_RS38230

28. 2-Amino-4-Hydroxy-6- (Erythro-1, 2, 3-Trihydroxypropyl) Dihydropteridine Triphosphate 7, 8-8, 9-Dihydrolase, EC 3.5.4.16
   7,8-dihydroneopterin 3-triphosphate(4-) + H2O → 2,5-Diamino-6-(5-triphosphoryl-3,4-trihydroxy-2-oxopentyl)- amino-4-oxopyrimidine  (cytosol)
   Genes: SEEM031_RS38230

Genes: SEEM031_RS43205, WP_001285165.1, 749952.3.2478.peg, 749952.3.1382_21.peg, 749952.3.427_22.peg, 749952.3.195.peg, 749952.3.2194.peg, SEEM031_RS39500, WP_000624379.1, 749952.3.3393_12.peg, 749952.3.2189_11_19.peg, 749952.3.2315_7.peg, SEEM031_RS29645, WP_000764711.1, WP_000445196.1, 749952.3.1305.peg, SEEM031_RS33105, WP_001028588.1, SEEM031_RS33790, WP_001528060.1, SEEM031_RS24250, WP_001263752.1, SEEM031_RS42770, WP_001191157.1, WP_000972971.1, 749952.3.2967.peg, WP_000007507.1, SEEM031_RS28815, SEEM031_RS43460, SEEM031_RS38230

Subsystem: Folate metabolism